Path2Models BMID000000141891: Glycine, serine and threonine metabolism
Organism: Rhizobium leguminosarum bv. trifolii (strain WSM1325)
46 reactions and 107 genes.
The model assigns no subsystems; reactions are grouped by the KEGG pathway of their KEGG reaction, so a group may be only a fragment of its pathway. Arrows are two-way because the pipeline did not curate directions.

- H2O + ectoine zwitterion ⇌ N(4)-acetyl-L-2,4-diaminobutyric acid zwitterion in the intracellular. Ectoine hydro-lyase (EC 4.2.1.108), encoded by Rleg_2638 or MetaCyc_GHX2_2667_MONOMER.
- H(+) + CoA + N(4)-acetyl-L-2,4-diaminobutyric acid zwitterion ⇌ acetyl-CoA(4-) + L-2,4-diazaniumylbutyrate in the intracellular. L-2,4-diaminobutyrate acetyltransferase (EC 2.3.1.178), no gene assigned.
- H2O + N-alpha-Acetyl-L-2,4-diaminobutyrate ⇌ acetate + L-2,4-diazaniumylbutyrate in the intracellular. N2-acetyl-L-2,4-diaminobutanoate amidohydrolase (EC 3.5.1.-), encoded by Rleg_5243.
- 2-oxoglutarate + L-2,4-diazaniumylbutyrate ⇌ L-aspartate 4-semialdehyde + L-glutamate in the intracellular. L-2,4-diaminobutyrate:2-oxoglutarate 4-aminotransferase (EC 2.6.1.-, 2.6.1.76), encoded by Rleg_5231 or MetaCyc_GHX2_4415_MONOMER.
- H(+) + 4-phosphonato-L-aspartic acid(2-) + NADPH ⇌ L-aspartate 4-semialdehyde + NADP(+) + phosphate in the intracellular. L-Aspartate-4-semialdehyde:NADP+ oxidoreductase (phosphorylating) (EC 1.2.1.11), encoded by Rleg_4232 or MetaCyc_GHX2_4284_MONOMER.
- H(+) + NADH(2-) + L-aspartate 4-semialdehyde ⇌ L-homoserine zwitterion + NAD(+) in the intracellular. L-Homoserine:NAD+ oxidoreductase (EC 1.1.1.3), encoded by Rleg_1739.
- H(+) + O-phosphonato-L-homoserine(2-) + ADP ⇌ ATP + L-homoserine zwitterion in the intracellular. ATP:L-homoserine O-phosphotransferase (EC 2.7.1.39), encoded by Rleg_0652 or MetaCyc_GHX2_659_MONOMER.
- H(+) + L-aspartate 4-semialdehyde + NADPH ⇌ L-homoserine zwitterion + NADP(+) in the intracellular. L-homoserine:NADP+ oxidoreductase (EC 1.1.1.3), encoded by Rleg_1739 or MetaCyc_GHX2_1760_MONOMER.
- H2O + betaine aldehyde + NADP(+) ⇌ 2 H(+) + betaine + NADPH in the intracellular. p-Cumic alcohol:NADP+ oxidoreductase (EC 1.2.1.8), encoded by Rleg_0890.
- H2O + betaine aldehyde + NAD(+) ⇌ 2 H(+) + NADH(2-) + betaine in the intracellular. p-cumic alcohol:NAD+ oxidoreductase (EC 1.2.1.3, 1.2.1.8), encoded by Rleg_0890 or MetaCyc_GHX2_7268_MONOMER or MetaCyc_GHX2_898_MONOMER or MetaCyc_GHX2_4898_MONOMER or MetaCyc_GHX2_5088_MONOMER.
- homocysteine zwitterion + betaine ⇌ N,N-dimethylglycine zwitterion + L-methionine zwitterion in the intracellular. Trimethylaminoacetate:L-homosysteine S-methyltransferase (EC 2.1.1.5), encoded by Rleg_2911.
- H(+) + NADH(2-) + 3-phospho-hydroxypyruvate ⇌ 3-phospho-D-glycerate + NAD(+) in the intracellular. 3-Phospho-D-glycerate:NAD+ 2-oxidoreductase (EC 1.1.1.95), encoded by Rleg_3486 or Rleg_4983 or MetaCyc_GHX2_3526_MONOMER.
- 3-phospho-D-glycerate ⇌ 2-phospho-D-glycerate in the intracellular. 2-Phospho-D-glycerate 2,3-phosphomutase (EC 5.4.2.1, 5.4.2.4), encoded by Rleg_0586 or Rleg_0630 or Rleg_2199 or Rleg_2551 or Rleg_4440 or MetaCyc_GHX2_593_MONOMER or MetaCyc_GHX2_637_MONOMER or MetaCyc_GHX2_2228_MONOMER or MetaCyc_GHX2_2580_MONOMER or MetaCyc_GHX2_3505_MONOMER or MetaCyc_GHX2_4501_MONOMER or MetaCyc_GHX2_4652_MONOMER.
- H(+) + 2-phospho-D-glycerate + ADP ⇌ D-glycerate + ATP in the intracellular. ATP:(R)-glycerate 2-phosphotransferase (EC 2.7.1.165, 2.7.1.31), encoded by MetaCyc_GHX2_1662_MONOMER.
- H(+) + NADH(2-) + 3-hydroxypyruvate ⇌ D-glycerate + NAD(+) in the intracellular. D-Glycerate:NAD+ 2-oxidoreductase (EC 1.1.1.26, 1.1.1.29, 1.1.1.79, 1.1.1.81), encoded by Rleg_1644 or Rleg_4450 or Rleg_5028 or Rleg_4409.
- H(+) + 3-hydroxypyruvate + NADPH ⇌ D-glycerate + NADP(+) in the intracellular. D-Glycerate:NADP+ 2-oxidoreductase (EC 1.1.1.79, 1.1.1.81, 1.1.1.92), encoded by Rleg_1644 or Rleg_4450 or Rleg_5028 or Rleg_4409 or MetaCyc_GHX2_1662_MONOMER.
- H(+) + betaine aldehyde + NADPH ⇌ NADP(+) + choline in the intracellular. R08558 (EC 1.1.1.-, 1.1.1.1), encoded by Rleg_0889 or Rleg_5162 or Rleg_6248.
- choline + an oxidized electron acceptor ⇌ AH2 + betaine aldehyde in the intracellular. choline:acceptor 1-oxidoreductase (EC 1.1.99.1), encoded by Rleg_0889 or Rleg_5162 or Rleg_6248 or MetaCyc_GHX2_897_MONOMER or MetaCyc_GHX2_6970_MONOMER or MetaCyc_GHX2_5223_MONOMER.
- H(+) + NADH(2-) + betaine aldehyde ⇌ NAD(+) + choline in the intracellular. R08557 (EC 1.1.1.-, 1.1.1.1, 1.1.99.1), encoded by Rleg_0889 or Rleg_5162 or Rleg_6248 or MetaCyc_GHX2_897_MONOMER.
- 2 H(+) + NADH(2-) + L-2-amino-3-oxobutanoate ⇌ L-threonine zwitterion + NAD(+) in the intracellular. L-threonine:NAD+ oxidoreductase (EC 1.1.1.103), encoded by Rleg_2958 or MetaCyc_GHX2_2990_MONOMER.
- H(+) + NADH(2-) + lipoylprotein ⇌ dihydrolipoylprotein + NAD(+) in the intracellular. dihydrolipoylprotein:NAD+ oxidoreductase (EC 1.8.1.4), encoded by Rleg_1801 or Rleg_3964 or Rleg_6500.
- NH4(+) + dihydrolipoylprotein + (6R)-5,10-methylenetetrahydrofolate ⇌ (6S)-5,6,7,8-tetrahydrofolate + S(8)-aminomethyldihydrolipoylprotein in the intracellular. S-aminomethyldihydrolipoylprotein:(6S)-tetrahydrofolate aminomethyltransferase (ammonia-forming) (EC 2.1.2.10), encoded by Rleg_2091 or Rleg_6580 or Rleg_6592 or Rleg_1266.
- CO(2) + S(8)-aminomethyldihydrolipoylprotein ⇌ glycine + lipoylprotein in the intracellular. glycine:lipoylprotein oxidoreductase (decarboxylating and acceptor-aminomethylating) (EC 1.4.4.2), encoded by Rleg_2093.
- glycine + acetaldehyde ⇌ L-allothreonine zwitterion in the intracellular. L-Allothreonine acetaldehyde-lyase (EC 4.1.2.48, 4.1.2.49, 4.1.2.5), encoded by Rleg_3617.
- H2O + sarcosine + dioxygen ⇌ hydrogen peroxide + glycine + formaldehyde in the intracellular. sarcosine:oxygen oxidoreductase (demethylating) (EC 1.5.3.1), encoded by Rleg_2864 or Rleg_2865 or Rleg_3657 or Rleg_3658 or Rleg_3659 or Rleg_3661 or Rleg_7230 or Rleg_7231 or Rleg_7232 or Rleg_7233 or MetaCyc_GHX2_6129_MONOMER or MetaCyc_GHX2_6130_MONOMER or MetaCyc_GHX2_6132_MONOMER or MetaCyc_GHX2_3699_MONOMER or MetaCyc_GHX2_3700_MONOMER or MetaCyc_GHX2_3701_MONOMER or MetaCyc_GHX2_3703_MONOMER.
- H2O + Electron-transferring flavoprotein + sarcosine ⇌ a reduced electron-transfer flavoprotein + glycine + formaldehyde in the intracellular. sarcosine:electron-transfer flavoprotein oxidoreductase (demethylating) (EC 1.5.8.3), encoded by Rleg_2864 or Rleg_2865 or Rleg_3657 or Rleg_3658 or Rleg_3659 or Rleg_3661 or Rleg_7230 or Rleg_7231 or Rleg_7232 or Rleg_7233.
- (6R)-5,10-methylenetetrahydrofolate + H2O + glycine ⇌ L-serine + (6S)-5,6,7,8-tetrahydrofolate in the intracellular. 5,10-Methylenetetrahydrofolate:glycine hydroxymethyltransferase (EC 2.1.2.1), encoded by Rleg_1266 or Rleg_2091 or Rleg_6580 or Rleg_6592 or MetaCyc_GHX2_1275_MONOMER.
- H2O + O-phospho-L-serine ⇌ L-serine + phosphate in the intracellular. O-phospho-L-serine phosphohydrolase (EC 3.1.3.2, 3.1.3.26, 3.1.3.3, 3.1.3.8), encoded by Rleg_2797 or MetaCyc_GHX2_2827_MONOMER.
- NH4(+) + pyruvate ⇌ L-serine in the intracellular. L-serine ammonia-lyase (EC 4.2.1.13, 4.3.1.15, 4.3.1.17, 4.3.1.19), encoded by Rleg_2062 or Rleg_0589 or Rleg_1597 or Rleg_3581 or Rleg_5240 or MetaCyc_GHX2_2090_MONOMER.
- H(+) + CMP + 3-sn-phosphatidyl-L-serine ⇌ a CDP-diacylglycerol + L-serine in the intracellular. CDP-diacylglycerol:L-serine 3-phosphatidyltransferase (EC 2.7.8.8), encoded by Rleg_1173 or MetaCyc_GHX2_1182_MONOMER.
- H2O + D-glyceraldehyde 3-phosphate + L-tryptophan zwitterion ⇌ L-serine + (1S,2R)-1-C-(indol-3-yl)glycerol 3-phosphate(2-) in the intracellular. L-serine hydro-lyase [adding 1-C-(indol-3-yl)glycerol 3-phosphate; L-tryptophan and glyceraldehyde-3-phosphate-forming] (EC 4.2.1.20), encoded by Rleg_4281 or Rleg_4282 or MetaCyc_GHX2_4334_MONOMER or MetaCyc_GHX2_4335_MONOMER.
- L-serine + glyoxylate ⇌ glycine + 3-hydroxypyruvate in the intracellular. L-Serine:glyoxylate aminotransferase (EC 2.6.1.45), encoded by Rleg_1266.
- glycine + acetaldehyde ⇌ L-threonine zwitterion in the intracellular. L-threonine acetaldehyde-lyase (glycine-forming) (EC 4.1.2.48, 4.1.2.5), encoded by Rleg_3617 or MetaCyc_GHX2_3658_MONOMER.
- NH4(+) + 2-oxobutanoate ⇌ L-threonine zwitterion in the intracellular. L-threonine ammonia-lyase (2-oxobutanoate-forming) (EC 4.3.1.19), encoded by Rleg_0589 or Rleg_1597 or Rleg_3581 or Rleg_5240 or MetaCyc_GHX2_5301_MONOMER or MetaCyc_GHX2_1615_MONOMER.
- O-phosphonato-L-homoserine(2-) + H2O ⇌ L-threonine zwitterion + phosphate in the intracellular. O-phospho-L-homoserine phosphate-lyase (adding water;L-threonine-forming) (EC 4.2.3.1, 4.2.99.2), encoded by Rleg_0692 or MetaCyc_GHX2_699_MONOMER.
- H(+) + CoA + L-2-amino-3-oxobutanoate ⇌ acetyl-CoA(4-) + glycine in the intracellular. Acetyl-CoA:glycine C-acetyltransferase (EC 2.3.1.29, 2.3.1.37), encoded by Rleg_2959 or MetaCyc_GHX2_2991_MONOMER.
- H(+) + glycine + succinyl-CoA(5-) ⇌ CoA + CO(2) + 5-aminolevulinate in the intracellular. succinyl-CoA:glycine C-succinyltransferase (decarboxylating) (EC 2.3.1.37), encoded by Rleg_3912.
- H2O + L-cystathionine dizwitterion ⇌ homocysteine zwitterion + L-serine in the intracellular. L-serine hydro-lyase (adding homocysteine; L-cystathionine-forming) (EC 4.2.1.22), encoded by MetaCyc_GHX2_1635_MONOMER or MetaCyc_GHX2_4668_MONOMER.
- H2O + L-aspartate 4-semialdehyde + NAD(+) ⇌ H(+) + H(+) + NADH(2-) + L-aspartate(1-) in the intracellular. L-Aspartate-4-semialdehyde:NAD+ oxidoreductase (EC 1.2.1.-), encoded by Rleg_5232.
- ATP + L-aspartate(1-) ⇌ 4-phosphonato-L-aspartic acid(2-) + ADP in the intracellular. ATP:L-aspartate 4-phosphotransferase (EC 2.7.2.4), encoded by Rleg_3818 or MetaCyc_GHX2_3866_MONOMER.
- 2-oxoglutarate + O-phospho-L-serine ⇌ 3-phospho-hydroxypyruvate + L-glutamate in the intracellular. 3-Phosphoserine:2-oxoglutarate aminotransferase (EC 2.6.1.52), encoded by Rleg_3487 or MetaCyc_GHX2_3527_MONOMER.
- H2O + ectoine zwitterion ⇌ N-alpha-Acetyl-L-2,4-diaminobutyrate in the intracellular. R09800 (EC 4.2.1.108), encoded by Rleg_5242.
- H2O + L-cystathionine dizwitterion ⇌ NH4(+) + 2-oxobutanoate + L-cysteine zwitterion in the intracellular. L-cystathionine cysteine-lyase (deaminating; 2-oxobutanoate-forming) (EC 4.4.1.1), encoded by MetaCyc_GHX2_192_MONOMER or MetaCyc_GHX2_4803_MONOMER.
- NH4(+) + pyruvate ⇌ D-serine zwitterion in the intracellular. D-serine ammonia-lyase (EC 4.3.1.18), encoded by Rleg_6379.
- NH4(+) + hydrogen peroxide + methylglyoxal ⇌ ammonioacetone + H2O + dioxygen in the intracellular. aminoacetone:oxygen oxidoreductase(deaminating) (EC 1.4.3.21, 1.4.3.4), encoded by Rleg_5306 or Rleg_6595.
- H2O + creatine zwitterion ⇌ urea + sarcosine in the intracellular. Creatine amidinohydrolase (EC 3.5.3.3), no gene assigned.